# Biosynthesis of nucleotide sugars - Kosmotoga pacifica
KEGG pathway kpf01250
Organism: Kosmotoga pacifica (Prokaryotes > Bacteria > Thermotogota > Kosmotoga)
Genes are placed on KEGG's reference pathway by orthology. The organism may not use every step.
Class: Pathway map

UDP-MurNAc biosynthesis, Fru-6P => UDP-MurNAc (module M00995, complete in this genome)
1. D-Fructose 6-phosphate => D-Glucosamine 6-phosphate. L-Glutamine + D-Fructose 6-phosphate <=> L-Glutamate + D-Glucosamine 6-phosphate (R00768, EC 2.6.1.16). Catalysed by glutamine---fructose-6-phosphate transaminase (isomerizing): IX53_04265, IX53_05645.
2. D-Glucosamine 6-phosphate => alpha-D-Glucosamine 1-phosphate. alpha-D-Glucosamine 1-phosphate <=> D-Glucosamine 6-phosphate (R02060, EC 5.4.2.10). Catalysed by phosphoglucosamine mutase: IX53_00250.
3. alpha-D-Glucosamine 1-phosphate => N-Acetyl-alpha-D-glucosamine 1-phosphate. Acetyl-CoA + alpha-D-Glucosamine 1-phosphate <=> CoA + N-Acetyl-alpha-D-glucosamine 1-phosphate (R05332, EC 2.3.1.157). Catalysed by bifunctional UDP-N-acetylglucosamine pyrophosphorylase / glucosamine-1-phosphate N-acetyltransferase: glmU (IX53_02545).
4. N-Acetyl-alpha-D-glucosamine 1-phosphate => UDP-N-acetyl-alpha-D-glucosamine. UTP + N-Acetyl-alpha-D-glucosamine 1-phosphate <=> Diphosphate + UDP-N-acetyl-alpha-D-glucosamine (R00416, EC 2.7.7.23). Catalysed by bifunctional UDP-N-acetylglucosamine pyrophosphorylase / glucosamine-1-phosphate N-acetyltransferase: glmU.
5. UDP-N-acetyl-alpha-D-glucosamine => UDP-N-acetyl-3-(1-carboxyvinyl)-D-glucosamine. Phosphoenolpyruvate + UDP-N-acetyl-alpha-D-glucosamine <=> UDP-N-acetyl-3-(1-carboxyvinyl)-D-glucosamine + Orthophosphate (R00660, EC 2.5.1.7). Catalysed by UDP-N-acetylglucosamine 1-carboxyvinyltransferase: IX53_02050.
6. UDP-N-acetyl-3-(1-carboxyvinyl)-D-glucosamine => UDP-N-acetylmuramate. UDP-N-acetylmuramate + NAD+ <=> UDP-N-acetyl-3-(1-carboxyvinyl)-D-glucosamine + NADH + H+ (R03191, EC 1.3.1.98). Catalysed by UDP-N-acetylmuramate dehydrogenase: IX53_09700. Alternatively: UDP-N-acetylmuramate + NADP+ <=> UDP-N-acetyl-3-(1-carboxyvinyl)-D-glucosamine + NADPH + H+ (R03192, EC 1.3.1.98). Catalysed by UDP-N-acetylmuramate dehydrogenase: IX53_09700.

dTDP-L-Rha biosynthesis, Glc-1P => dTDP-L-Rha (module M00793, complete in this genome)
1. D-Glucose 1-phosphate => dTDP-glucose. dTTP + D-Glucose 1-phosphate <=> Diphosphate + dTDP-glucose (R02328, EC 2.7.7.24). Catalysed by glucose-1-phosphate thymidylyltransferase: IX53_00970.
2. dTDP-glucose => dTDP-4-oxo-6-deoxy-D-glucose. dTDP-glucose <=> dTDP-4-oxo-6-deoxy-D-glucose + H2O (R06513, EC 4.2.1.46). Catalysed by dTDP-glucose 4,6-dehydratase: IX53_01025.
3. dTDP-4-oxo-6-deoxy-D-glucose <=> dTDP-4-dehydro-beta-L-rhamnose (R06514, EC 5.1.3.13). Catalysed by dTDP-4-dehydrorhamnose 3,5-epimerase: IX53_01010.
4. dTDP-4-dehydro-beta-L-rhamnose => dTDP-L-rhamnose. dTDP-L-rhamnose + NADP+ <=> dTDP-4-dehydro-beta-L-rhamnose + NADPH + H+ (R02777, EC 1.1.1.133). Catalysed by dTDP-4-dehydrorhamnose reductase: IX53_01015.

UDP-Glc biosynthesis, Glc => UDP-Glc (module M00549, complete in this genome)
1. alpha-D-Glucose => alpha-D-Glucose 6-phosphate. ATP + alpha-D-Glucose <=> ADP + alpha-D-Glucose 6-phosphate (R01786, EC 2.7.1.2). Catalysed by glucokinase: IX53_08895.
2. alpha-D-Glucose 6-phosphate => D-Glucose 1-phosphate. D-Glucose 1-phosphate <=> alpha-D-Glucose 6-phosphate (R00959, EC 5.4.2.2). Catalysed by phosphoglucomutase: IX53_08660.
3. D-Glucose 1-phosphate => UDP-glucose. UTP + D-Glucose 1-phosphate <=> Diphosphate + UDP-glucose (R00289, EC 2.7.7.9). Catalysed by UTP---glucose-1-phosphate uridylyltransferase: IX53_04905.

UDP-Gal biosynthesis, Gal => UDP-Gal (module M00554, complete in this genome)
1. alpha-D-Galactose => alpha-D-Galactose 1-phosphate. ATP + alpha-D-Galactose <=> ADP + alpha-D-Galactose 1-phosphate (R01092, EC 2.7.1.6). Catalysed by galactokinase: IX53_07270.
2. alpha-D-Galactose 1-phosphate => UDP-alpha-D-galactose. UDP-glucose + alpha-D-Galactose 1-phosphate <=> D-Glucose 1-phosphate + UDP-alpha-D-galactose (R00955, EC 2.7.7.12). Catalysed by UDPglucose--hexose-1-phosphate uridylyltransferase: IX53_07335, IX53_08645.

GDP-L-Fuc biosynthesis, GDP-Man => GDP-L-Fuc (module M01016, complete in this genome)
1. GDP-mannose => GDP-4-dehydro-6-deoxy-D-mannose. GDP-mannose <=> GDP-4-dehydro-6-deoxy-D-mannose + H2O (R00888, EC 4.2.1.47). Catalysed by GDPmannose 4,6-dehydratase: IX53_00985.
2. GDP-4-dehydro-6-deoxy-D-mannose => GDP-L-fucose. GDP-L-fucose + NADP+ <=> GDP-4-dehydro-6-deoxy-D-mannose + NADPH + H+ (R05692, EC 1.1.1.271). Catalysed by GDP-L-fucose synthase: IX53_00995.

GDP-D-Rha4N biosynthesis, Fru-6P => GDP-D-Rha4N (module M01006, partly present)
1. D-Fructose 6-phosphate <=> D-Mannose 6-phosphate. D-Mannose 6-phosphate <=> D-Fructose 6-phosphate (R00772, EC 5.3.1.8). Catalysed by mannose-6-phosphate isomerase: IX53_00150.
2. D-Mannose 6-phosphate => D-Mannose 1-phosphate. Reaction R01818. No gene is listed for this step.
3. D-Mannose 1-phosphate => GDP-mannose. GTP + D-Mannose 1-phosphate <=> Diphosphate + GDP-mannose (R00885, EC 2.7.7.13). Catalysed by mannose-1-phosphate guanylyltransferase: IX53_07040.
4. GDP-mannose => GDP-4-dehydro-6-deoxy-D-mannose. Reaction R00888 (IX53_00985), as in step 1 of module M01016.
5. GDP-4-dehydro-6-deoxy-D-mannose => GDP-4-amino-4,6-dideoxy-alpha-D-mannose. Reaction R10460. No gene is listed for this step.

Further reactions
- UDP-N-acetyl-alpha-D-glucosamine => UDP-N-acetyl-2-amino-2-deoxy-D-glucuronate. UDP-N-acetyl-alpha-D-glucosamine + 2 NAD+ + H2O <=> UDP-N-acetyl-2-amino-2-deoxy-D-glucuronate + 2 NADH + 2 H+ (R00421, EC 1.1.1.136). Catalysed by UDP-N-acetyl-D-glucosamine dehydrogenase: IX53_00300.
- UDP-N-acetyl-2-amino-2-deoxy-D-glucuronate => UDP-2-acetamido-2-deoxy-alpha-D-ribo-hex-3-uluronate. UDP-N-acetyl-2-amino-2-deoxy-D-glucuronate + NAD+ <=> UDP-2-acetamido-2-deoxy-alpha-D-ribo-hex-3-uluronate + NADH + H+ (R10140, EC 1.1.1.335). Catalysed by UDP-N-acetyl-2-amino-2-deoxyglucuronate dehydrogenase: IX53_00290.
- UDP-N-acetyl-alpha-D-glucosamine <=> UDP-N-acetyl-D-mannosamine (R00420, EC 5.1.3.14). Catalysed by UDP-N-acetylglucosamine 2-epimerase (non-hydrolysing): IX53_04710.
- UDP-glucose <=> UDP-alpha-D-galactose (R00291, EC 5.1.3.2). Catalysed by UDP-glucose 4-epimerase: IX53_01845.
- D-Glucose 1-phosphate => ADP-glucose. ATP + D-Glucose 1-phosphate <=> Diphosphate + ADP-glucose (R00948, EC 2.7.7.27). Catalysed by glucose-1-phosphate adenylyltransferase: IX53_05160, IX53_05165.
- alpha-D-Glucose 6-phosphate <=> D-Fructose 6-phosphate (R13199, EC 5.3.1.9). Catalysed by glucose-6-phosphate isomerase: IX53_02675.
- D-Fructose => D-Fructose 6-phosphate. ATP + D-Fructose <=> ADP + D-Fructose 6-phosphate (R00760, EC 2.7.1.4). Catalysed by fructokinase: IX53_03540, IX53_09170.

Modules complete in this genome
- UDP-Glc biosynthesis, Glc => UDP-Glc (M00549)
- UDP-Gal biosynthesis, Gal => UDP-Gal (M00554)
- dTDP-L-Rha biosynthesis, Glc-1P => dTDP-L-Rha (M00793)
- UDP-GlcNAc biosynthesis, prokaryotes, Fru-6P => UDP-GlcNAc (M00909)
- UDP-MurNAc biosynthesis, Fru-6P => UDP-MurNAc (M00995)
- GDP-L-Fuc biosynthesis, GDP-Man => GDP-L-Fuc (M01016)
